A KEGG organism pathway
Organism: Bradyrhizobium brasilense 5G1B (Prokaryotes > Bacteria > Alphaproteobacteria > Bradyrhizobium)
Derived from the reference map by orthology, which does not show that the pathway is active here.

## Interactions and regulation (reference wiring, genes placed by orthology)
- QA635_05750 [MMAB] activates Cob(II)alamin by binding.
- Cobamide coenzyme activates scpA/QA635_28170 [MUT].
- Cobamide coenzyme binds meaB.
- meaB binds scpA/QA635_28170 [MUT].

## Genes
- QA635_05750: cob(I)yrinic acid a,c-diamide adenosyltransferase [K00798; EC 2.5.1.17]
- meaB (QA635_28190): methylmalonyl Co-A mutase-associated GTPase MeaB [K07588; EC 3.6.5.-]
- QA635_28170: methylmalonyl-CoA mutase family protein [K01847; EC 5.4.99.2]
- scpA (QA635_28180): methylmalonyl-CoA mutase [K01847; EC 5.4.99.2]
- metH (QA635_38335): methionine synthase [K00548; EC 2.1.1.13]

Name of this pathway: Cobalamin transport and metabolism - Bradyrhizobium brasilense 5G1B
KEGG pathway baut04980
Class: Organismal Systems > Digestive system
